Pathway: Tuberculosis - Mycobacterium tuberculosis EAI5/NITR206
KEGG pathway mtue05152
Organism: Mycobacterium tuberculosis EAI5/NITR206 (Prokaryotes > Bacteria > Actinomycetota > Mycobacterium)
Derived from the reference map by orthology, which does not show that the pathway is active here.
Class: Human Diseases > Infectious disease: bacterial

Interactions and regulation (reference wiring, genes placed by orthology):
* Key: -> activation, -| inhibition, => induced expression, =| repressed expression, --- binding, -+- dissociation, ..> indirect effect, -/- lost interaction, ... state change.
* J114_17745 [sapM] -| 1-Phosphatidyl-1D-myo-inositol 3-phosphate (dephosphorylation)

Genes:
* J114_20405: hypothetical protein [K14952]
* J114_20095: 19 kDa lipoprotein antigen precursor [K14953]
* J114_07570: hypothetical protein [K14954]
* J114_06845: lipoprotein [K14955]
* J114_04970: phosphate ABC transporter substrate-binding protein [K02040]
* J114_04990: periplasmic phosphate-binding lipoprotein PSTS2 (PBP-2) (PSTS2) [K02040]
* J114_05000: periplasmic phosphate-binding lipoprotein [K02040]
* groEL (J114_18310): chaperonin GroEL [K04077; EC 5.6.1.7]
* groEL (J114_02335): chaperonin GroEL [K04077; EC 5.6.1.7]
* J114_20700: 6 kDa early secretory antigenic target ESXA [K14956]
* J114_01580: low molecular weight protein antigen 7 [K14956]
* J114_09585: putative ESAT-6 like protein [K14956]
* J114_18455: putative ESAT-6 like protein [K14956]
* J114_18460: ESAT-6 like protein EsxU [K14956]
* J114_19340: hypothetical protein [K14956]
* J114_20695: 10 kDa culture filtrate antigen EsxB (Lhp) (Cfp10) [K14956]
* J114_20790: ESAT-6 like protein [K14956]
* J114_20795: hypothetical protein [K14956]
* J114_20870: hypothetical protein [K14956]
* J114_12575: putative ESAT-6 like protein [K14956]
* J114_12580: putative ESAT-6 like protein [K14956]
* J114_16120: secreted antigen, putative [K14956]
* J114_16140: secreted ESAT-6 like protein ESXR (TB10.3) (ESAT-6 like protein 9) [K14956]
* J114_16145: PE family protein [K14956]
* J114_01575: hypothetical protein [K14956]
* J114_05590: ESAT-6 like protein 1 [K14956]
* J114_05595: hypothetical protein [K14956]
* J114_06460: ESAT-6 like protein [K14956]
* J114_06465: ESAT-6 like protein 4 [K14956]
* J114_20865: hypothetical protein [K14956]
* J114_19335: ESAT-6 like protein 1 [K14956]
* J114_17745: acid phosphatase [K21302; EC 3.1.3.64]
* J114_02180: serine/threonine-protein kinase [K14949; EC 2.7.11.1]
